EMBL GEMs Clostridium baratii str Sullivan: 4 hydroxyphenylacetate catabolism
Organism: Clostridium baratii str Sullivan
6 reactions and 1 gene.
The model file names no subsystems; reactions are grouped by the subsystem or pathway that their identifiers have in BiGG, VMH, KEGG or MetaCyc, so a group may be only a fragment of its pathway.

1. 3 4 dihydroxyphenylacetate 2 3 dioxygenase (DHPDO), EC 1.13.11.15
   O2 + 3-4-Dihydroxyphenylacetate -> H+ + 2-Hydroxy-5-carboxymethylmuconate-Semialdehyde  (cytosol)
   Genes: WP_039316356.1

2. 4 carboxy 2 hydroxymuconate 6 semialdehyde dehydrogenase (CMCMSAD), EC 1.2.1.60
   H2O + NAD+ + 2-Hydroxy-5-carboxymethylmuconate-Semialdehyde -> 2 H+ + NADH + 5-Carboxymethyl-2-hydroxymuconate  (cytosol)

3. 5 carboxymethyl 2 hydroxymuconate delta isomerase (CMHMI), EC 5.3.3.10
   5-Carboxymethyl-2-hydroxymuconate -> 5-Carboxy-2-oxohept-3-enedioate  (cytosol)

4. 5 carboxy 2 oxohept 3 enedioate decarboxylation (OPTCCL)
   H+ + 5-Carboxy-2-oxohept-3-enedioate -> CO2 + 2-Hydroxyhepta-2-4-dienedioate  (cytosol)

5. 2hh24dd hydratase (2HH24DDH)
   H2O + 2-Hydroxyhepta-2-4-dienedioate -> 4-Hydroxy-2-ketopimelate  (cytosol)

6. 4h2kpi Lyase (4H2KPILY), EC 4.1.2.52
   4-Hydroxy-2-ketopimelate -> Pyruvate + Succinic semialdehyde  (cytosol)